# One carbon pool by folate - Klebsiella michiganensis RC10
KEGG pathway kmi00670
Organism: Klebsiella michiganensis RC10 (Prokaryotes > Bacteria > Enterobacteria > Klebsiella)
Genes are placed on KEGG's reference pathway by orthology. The organism may not use every step.
Class: Metabolism > Metabolism of cofactors and vitamins

C1-unit interconversion, prokaryotes (module M00140, partly present)
(1) Tetrahydrofolate <=> 5,10-Methylenetetrahydrofolate. 5,10-Methylenetetrahydrofolate + Glycine + H2O <=> Tetrahydrofolate + L-Serine (R00945, EC 2.1.2.1). Catalysed by glycine hydroxymethyltransferase: VW41_17330.
(2) 5,10-Methylenetetrahydrofolate <=> 5,10-Methenyltetrahydrofolate. 5,10-Methylenetetrahydrofolate + NADP+ <=> 5,10-Methenyltetrahydrofolate + NADPH (R01220, EC 1.5.1.5). Catalysed by methylenetetrahydrofolate dehydrogenase (NADP+) / methenyltetrahydrofolate cyclohydrolase: VW41_05350.
(3) 5,10-Methenyltetrahydrofolate <=> 10-Formyltetrahydrofolate. 5,10-Methenyltetrahydrofolate + H2O <=> 10-Formyltetrahydrofolate + H+ (R01655, EC 3.5.4.9). Catalysed by methylenetetrahydrofolate dehydrogenase (NADP+) / methenyltetrahydrofolate cyclohydrolase: VW41_05350.
(4) 10-Formyltetrahydrofolate <=> Tetrahydrofolate. Reaction R00943. No gene is listed for this step.

Further reactions
* 5-Methyltetrahydrofolate <=> Tetrahydrofolate. 5-Methyltetrahydrofolate + L-Homocysteine <=> Tetrahydrofolate + L-Methionine (R00946, EC 2.1.1.13). Catalysed by 5-methyltetrahydrofolate--homocysteine methyltransferase: metH (VW41_00600).
* Tetrahydrofolate <=> 5,10-Methylenetetrahydrofolate. [Protein]-S8-aminomethyldihydrolipoyllysine + Tetrahydrofolate <=> Dihydrolipoylprotein + 5,10-Methylenetetrahydrofolate + Ammonia (R04125, EC 2.1.2.10). Catalysed by glycine cleavage system T protein (aminomethyltransferase): gcvT (VW41_19940).
* 5,10-Methylenetetrahydrofolate <=> Dihydrofolate. dUMP + 5,10-Methylenetetrahydrofolate <=> Dihydrofolate + dTMP (R02101, EC 2.1.1.45). Catalysed by thymidylate synthase: VW41_19345.
* Dihydrofolate <=> Tetrahydrofolate. Tetrahydrofolate + NAD+ <=> Dihydrofolate + NADH + H+ (R00936, EC 1.5.1.3). Catalysed by dihydrofolate reductase: folA (VW41_03320); dihydromonapterin reductase / dihydrofolate reductase: VW41_09560.
* Dihydrofolate <=> Tetrahydrofolate. Tetrahydrofolate + NADP+ <=> Dihydrofolate + NADPH + H+ (R00939, EC 1.5.1.3). Catalysed by dihydrofolate reductase: folA; dihydromonapterin reductase / dihydrofolate reductase: VW41_09560.
* 5,10-Methylenetetrahydrofolate => 5-Methyltetrahydrofolate. 5-Methyltetrahydrofolate + NAD+ <=> 5,10-Methylenetetrahydrofolate + NADH + H+ (R07168, EC 1.5.1.54). Catalysed by methylenetetrahydrofolate reductase (NADH): metF (VW41_00480).
* 5,10-Methenyltetrahydrofolate => Folinic acid. Folinic acid <=> 5,10-Methenyltetrahydrofolate + H2O (R02300, EC 2.1.2.10). Catalysed by glycine cleavage system T protein (aminomethyltransferase): gcvT.
* Folinic acid => 5,10-Methenyltetrahydrofolate. ATP + Folinic acid + H+ <=> ADP + Orthophosphate + 5,10-Methenyltetrahydrofolate (R02301, EC 6.3.3.2). Catalysed by 5-formyltetrahydrofolate cyclo-ligase: VW41_19970.
* 5,10-Methenyltetrahydrofolate => Tetrahydrofolate. 5'-Phosphoribosylglycinamide + 5,10-Methenyltetrahydrofolate + H2O <=> 5'-Phosphoribosyl-N-formylglycinamide + Tetrahydrofolate (R04326, EC 2.1.2.2). Catalysed by phosphoribosylglycinamide formyltransferase 1: purN (VW41_16960).
* 10-Formyltetrahydrofolate => Tetrahydrofolate. 10-Formyltetrahydrofolate + H2O <=> Formate + Tetrahydrofolate (R00944, EC 3.5.1.10). Catalysed by formyltetrahydrofolate deformylase: VW41_12505.
* 10-Formyltetrahydrofolate => Tetrahydrofolate. L-Methionyl-tRNA + 10-Formyltetrahydrofolate <=> Tetrahydrofolate + N-Formylmethionyl-tRNA (R03940, EC 2.1.2.9). Catalysed by methionyl-tRNA formyltransferase: fmt (VW41_21585).
* 10-Formyltetrahydrofolate <=> Tetrahydrofolate. 10-Formyltetrahydrofolate + 5'-Phosphoribosylglycinamide <=> Tetrahydrofolate + 5'-Phosphoribosyl-N-formylglycinamide (R04325, EC 2.1.2.2). Catalysed by phosphoribosylglycinamide formyltransferase 1: purN.
* 10-Formyltetrahydrofolate <=> Tetrahydrofolate. 10-Formyltetrahydrofolate + 1-(5'-Phosphoribosyl)-5-amino-4-imidazolecarboxamide <=> Tetrahydrofolate + 1-(5'-Phosphoribosyl)-5-formamido-4-imidazolecarboxamide (R04560, EC 2.1.2.3). Catalysed by phosphoribosylaminoimidazolecarboxamide formyltransferase / IMP cyclohydrolase: purH (VW41_18090).
* Folate => Tetrahydrofolate. Tetrahydrofolate + 2 NAD+ <=> Folate + 2 NADH + 2 H+ (R00937, EC 1.5.1.3). Catalysed by dihydrofolate reductase: folA.
* Folate => Tetrahydrofolate. Tetrahydrofolate + 2 NADP+ <=> Folate + 2 NADPH + 2 H+ (R00940, EC 1.5.1.3). Catalysed by dihydrofolate reductase: folA.
* Folate <=> Dihydrofolate. Dihydrofolate + NAD+ <=> Folate + NADH + H+ (R02235, EC 1.5.1.3). Catalysed by dihydrofolate reductase: folA.
* Folate <=> Dihydrofolate. Dihydrofolate + NADP+ <=> Folate + NADPH + H+ (R02236, EC 1.5.1.3). Catalysed by dihydrofolate reductase: folA.

Modules complete in this genome
* Tetrahydrofolate biosynthesis, GTP => THF (M00126)
* Methionine degradation (M00035)
* Cysteine biosynthesis, homocysteine + serine => cysteine (M00338)
* Betaine biosynthesis, choline => betaine (M00555)
* Glycine cleavage system (M00621)
